A KEGG organism pathway
Organism: Streptococcus intermedius B196 (Prokaryotes > Bacteria > Bacilli > Streptococcus)
Projected from a reference pathway through KEGG orthologs, so not all of it need apply to this organism.

[Reaction sequence 1]
1) D-Fructose 6-phosphate => D-Glucosamine 6-phosphate. L-Glutamine + D-Fructose 6-phosphate <=> L-Glutamate + D-Glucosamine 6-phosphate (R00768, EC 2.6.1.16). Catalysed by glutamine---fructose-6-phosphate transaminase (isomerizing): glmS (SIR_1660).
2) D-Glucosamine 6-phosphate => alpha-D-Glucosamine 1-phosphate. alpha-D-Glucosamine 1-phosphate <=> D-Glucosamine 6-phosphate (R02060, EC 5.4.2.10). Catalysed by phosphoglucosamine mutase: glmM (SIR_0619).
3) alpha-D-Glucosamine 1-phosphate => N-Acetyl-alpha-D-glucosamine 1-phosphate. Acetyl-CoA + alpha-D-Glucosamine 1-phosphate <=> CoA + N-Acetyl-alpha-D-glucosamine 1-phosphate (R05332, EC 2.3.1.157). Catalysed by bifunctional UDP-N-acetylglucosamine pyrophosphorylase / glucosamine-1-phosphate N-acetyltransferase: glmU (SIR_1175).
4) N-Acetyl-alpha-D-glucosamine 1-phosphate => UDP-N-acetyl-alpha-D-glucosamine. UTP + N-Acetyl-alpha-D-glucosamine 1-phosphate <=> Diphosphate + UDP-N-acetyl-alpha-D-glucosamine (R00416, EC 2.7.7.23). Catalysed by bifunctional UDP-N-acetylglucosamine pyrophosphorylase / glucosamine-1-phosphate N-acetyltransferase: glmU.
5) UDP-N-acetyl-alpha-D-glucosamine => UDP-N-acetyl-3-(1-carboxyvinyl)-D-glucosamine. Phosphoenolpyruvate + UDP-N-acetyl-alpha-D-glucosamine <=> UDP-N-acetyl-3-(1-carboxyvinyl)-D-glucosamine + Orthophosphate (R00660, EC 2.5.1.7). Catalysed by UDP-N-acetylglucosamine 1-carboxyvinyltransferase: murA1 (SIR_0496), murA (SIR_0728).
6) UDP-N-acetyl-3-(1-carboxyvinyl)-D-glucosamine => UDP-N-acetylmuramate. UDP-N-acetylmuramate + NAD+ <=> UDP-N-acetyl-3-(1-carboxyvinyl)-D-glucosamine + NADH + H+ (R03191, EC 1.3.1.98). Catalysed by UDP-N-acetylmuramate dehydrogenase: murB (SIR_0638). Alternatively: UDP-N-acetylmuramate + NADP+ <=> UDP-N-acetyl-3-(1-carboxyvinyl)-D-glucosamine + NADPH + H+ (R03192, EC 1.3.1.98). Catalysed by UDP-N-acetylmuramate dehydrogenase: murB.

[Reaction sequence 2]
1) D-Glucose 1-phosphate => dTDP-glucose. dTTP + D-Glucose 1-phosphate <=> Diphosphate + dTDP-glucose (R02328, EC 2.7.7.24). Catalysed by glucose-1-phosphate thymidylyltransferase: rmlA (SIR_0940).
2) dTDP-glucose => dTDP-4-oxo-6-deoxy-D-glucose. dTDP-glucose <=> dTDP-4-oxo-6-deoxy-D-glucose + H2O (R06513, EC 4.2.1.46). Catalysed by dTDP-glucose 4,6-dehydratase: cpsN (SIR_0938).
3) dTDP-4-oxo-6-deoxy-D-glucose <=> dTDP-4-dehydro-beta-L-rhamnose (R06514, EC 5.1.3.13). Catalysed by dTDP-4-dehydrorhamnose 3,5-epimerase: cpsM (SIR_0939).
4) dTDP-4-dehydro-beta-L-rhamnose => dTDP-L-rhamnose. dTDP-L-rhamnose + NADP+ <=> dTDP-4-dehydro-beta-L-rhamnose + NADPH + H+ (R02777, EC 1.1.1.133). Catalysed by dTDP-4-dehydrorhamnose reductase: rmlD (SIR_0958).

[Reaction sequence 3]
1) alpha-D-Glucose => alpha-D-Glucose 6-phosphate. ATP + alpha-D-Glucose <=> ADP + alpha-D-Glucose 6-phosphate (R01786, EC 2.7.1.2). Catalysed by glucokinase: glcK (SIR_0864).
2) alpha-D-Glucose 6-phosphate => D-Glucose 1-phosphate. D-Glucose 1-phosphate <=> alpha-D-Glucose 6-phosphate (R00959, EC 5.4.2.2). Catalysed by phosphoglucomutase: SIR_0506, pgm (SIR_0574).
3) D-Glucose 1-phosphate => UDP-glucose. UTP + D-Glucose 1-phosphate <=> Diphosphate + UDP-glucose (R00289, EC 2.7.7.9). Catalysed by UTP--glucose-1-phosphate uridylyltransferase: galU (SIR_1692).

[Reaction sequence 4]
1) alpha-D-Galactose => alpha-D-Galactose 1-phosphate. ATP + alpha-D-Galactose <=> ADP + alpha-D-Galactose 1-phosphate (R01092, EC 2.7.1.6). Catalysed by galactokinase: galK (SIR_0669).
2) alpha-D-Galactose 1-phosphate => UDP-alpha-D-galactose. UDP-glucose + alpha-D-Galactose 1-phosphate <=> D-Glucose 1-phosphate + UDP-alpha-D-galactose (R00955, EC 2.7.7.12). Catalysed by UDPglucose--hexose-1-phosphate uridylyltransferase: SIR_0671.

[Further reactions]
- UDP-N-acetyl-alpha-D-glucosamine => UDP-2-acetamido-4-dehydro-2,6-dideoxyglucose. UDP-N-acetyl-alpha-D-glucosamine <=> UDP-2-acetamido-4-dehydro-2,6-dideoxyglucose + H2O (R10266, EC 4.2.1.135). Catalysed by UDP-N-acetylglucosamine 4,6-dehydratase: SIR_1783.
- D-Fructose 6-phosphate <=> D-Mannose 6-phosphate. D-Mannose 6-phosphate <=> D-Fructose 6-phosphate (R00772, EC 5.3.1.8). Catalysed by mannose-6-phosphate isomerase: manA (SIR_1492).
- UDP-glucose <=> UDP-alpha-D-galactose (R00291, EC 5.1.3.2). Catalysed by UDP-glucose 4-epimerase: galE (SIR_0937), galE1 (SIR_1892).
- D-Glucose 1-phosphate => ADP-glucose. ATP + D-Glucose 1-phosphate <=> Diphosphate + ADP-glucose (R00948, EC 2.7.7.27). Catalysed by glucose-1-phosphate adenylyltransferase: glgC (SIR_0480), glgD (SIR_0481).
- alpha-D-Glucose 6-phosphate <=> D-Fructose 6-phosphate (R13199, EC 5.3.1.9). Catalysed by glucose-6-phosphate isomerase: pgi (SIR_0155).
- D-Fructose => D-Fructose 6-phosphate. ATP + D-Fructose <=> ADP + D-Fructose 6-phosphate (R00760, EC 2.7.1.4). Catalysed by fructokinase: scrK (SIR_1502).

Name of this pathway: Biosynthesis of nucleotide sugars - Streptococcus intermedius B196
KEGG pathway sib01250
Class: Pathway map

[Modules complete in this genome]
- UDP-Glc biosynthesis, Glc => UDP-Glc (M00549)
- UDP-Gal biosynthesis, Gal => UDP-Gal (M00554)
- dTDP-L-Rha biosynthesis, Glc-1P => dTDP-L-Rha (M00793)
- UDP-GlcNAc biosynthesis, prokaryotes, Fru-6P => UDP-GlcNAc (M00909)
- UDP-MurNAc biosynthesis, Fru-6P => UDP-MurNAc (M00995)
